A KEGG organism pathway
Organism: Burkholderia sp. CCGE1001 (Prokaryotes > Bacteria > Betaproteobacteria > Burkholderia)
The steps and any description are KEGG's general ones. This genome's genes are matched to them by orthology.

Genes:
- BC1001_2226: Peptidylprolyl isomerase [K03767; EC 5.2.1.8]

Name of this pathway: Viral life cycle - HIV-1 - Burkholderia sp. CCGE1001
KEGG pathway bug03250
Class: Genetic Information Processing > Information processing in viruses
